One subsystem of Lactobacillus rhamnosus strain 979_LRHA (Tjmoutinho/Lactobacillus), a genome-scale metabolic model of Lacticaseibacillus rhamnosus: 3 reactions and 5 genes.
The model file names no subsystems; reactions are grouped by the subsystem or pathway that their identifiers have in BiGG, VMH, KEGG or MetaCyc, so a group may be only a fragment of its pathway.

- Sedoheptulose 1,7-bisphosphate <-> Glycerone-phosphate + D-Erythrose4-phosphate in the cytosol. Sedoheptulose 1,7-bisphosphate D-glyceraldehyde-3-phosphate-lyase (EC 4.1.2.-, 4.1.2.13), encoded by 47715__SBML_DOTsSBML_DOT__peg_._1471 or 47715__SBML_DOTsSBML_DOT__peg_._1676.
- H2O + Sedoheptulose 1,7-bisphosphate -> Phosphate + Sedoheptulose7-phosphate in the cytosol. Sedoheptulose 1,7-bisphosphate 1-phosphohydrolase (EC 3.1.3.11, 3.1.3.37), encoded by 47715__SBML_DOTsSBML_DOT__peg_._486.
- Phosphate + D-fructose-6-phosphate -> H2O + Acetylphosphate + D-Erythrose4-phosphate in the cytosol. D-fructose-6-phosphate D-erythrose-4-phosphate-lyase (adding phosphate; acetyl-phosphate-forming) (EC 4.1.2.22), encoded by 47715__SBML_DOTsSBML_DOT__peg_._1464 or 47715__SBML_DOTsSBML_DOT__peg_._2504.

Subsystem: Carbon fixation in photosynthetic organisms